Path2Models BMID000000140761: Peptidoglycan biosynthesis
Organism: Prochlorococcus marinus (strain MIT 9303)
14 reactions and 10 genes.
The model assigns no subsystems; reactions are grouped by the KEGG pathway of their KEGG reaction, so a group may be only a fragment of its pathway. Arrows are two-way because the pipeline did not curate directions.

reaction | equation | compartment | EC | gene rule | PMID
UDP-N-acetylmuramoyl-L-alanyl-D-glutamyl-meso-2,6-diaminoheptanedioate:D-alanyl-D-alanine ligase(ADP-forming) | H(+) + UDP-N-acetylmuramoyl-L-alanyl-D-glutamyl-6-carboxy-L-lysyl-D-alanyl-D-alanine + ADP + phosphate <=> UDP-N-acetylmuramoyl-L-alanyl-D-gamma-glutamyl-meso-2,6-diaminoheptanedioate(4-) + ATP + D-alanyl-D-alanine | intracellular | 6.3.2.10, 6.3.2.15 | P9303_18861 | -
D-alanine:D-alanine ligase (ADP-forming) | H(+) + D-alanyl-D-alanine + ADP + phosphate <=> 2 D-alanine zwitterion + ATP | intracellular | 6.3.2.4 | P9303_19931 | -
UDP-N-acetylmuramoyl-L-alanyl-D-glutamyl-L-lysine:alanyl-D-alanine ligase (ADP-forming) | H(+) + ADP + UDP-N-acetyl-alpha-D-muramoyl-L-alanyl-gamma-D-glutamyl-L-lysyl-D-alanyl-D-alanine + phosphate <=> ATP + D-alanyl-D-alanine + UDP-N-acetylmuramoyl-L-alanyl-D-gamma-glutamyl-L-lysine(3-) | intracellular | 6.3.2.10 | P9303_18861 | -
UDP-N-acetylmuramoyl-L-alanyl-D-glutamate:(L)-meso-2,6-diaminoheptanedioate gamma-ligase (ADP-forming) | H(+) + UDP-N-acetylmuramoyl-L-alanyl-D-gamma-glutamyl-meso-2,6-diaminoheptanedioate(4-) + ADP + phosphate <=> ATP + meso-2,6-diaminopimelic acid dizwitterion + UDP-N-acetylmuramoyl-L-alanyl-D-glutamate(4-) | intracellular | 6.3.2.13 | P9303_21131 | -
UDP-N-acetylmuramoyl-L-alanine:D-glutamate ligase(ADP-forming) | H(+) + ADP + phosphate + UDP-N-acetylmuramoyl-L-alanyl-D-glutamate(4-) <=> UDP-N-acetylmuramoyl-L-alaninate(3-) + ATP + D-glutamate | intracellular | 6.3.2.9 | P9303_05211 | -
UDP-N-acetylmuramate:L-alanine ligase (ADP-forming) | H(+) + UDP-N-acetylmuramoyl-L-alaninate(3-) + ADP + phosphate <=> ATP + L-alanine zwitterion + UDP-N-acetyl-alpha-D-muramate | intracellular | 6.3.2.8 | P9303_00261 | -
UDP-N-acetylmuramate:NADP+ oxidoreductase | H(+) + NADH(2-) + UDP-N-acetyl-3-O-(1-carboxylatovinyl)-alpha-D-glucosamine <=> UDP-N-acetyl-alpha-D-muramate + NAD(+) | intracellular | 1.1.1.158 | P9303_00251 | -
UDP-N-acetylmuramate:NADP+ oxidoreductase | H(+) + UDP-N-acetyl-3-O-(1-carboxylatovinyl)-alpha-D-glucosamine + NADPH <=> NADP(+) + UDP-N-acetyl-alpha-D-muramate | intracellular | 1.1.1.158 | P9303_00251 | -
undecaprenyl-diphosphate phosphohydrolase | H2O + Undecaprenyl diphosphate <=> H(+) + ditrans,octacis-undecaprenyl phosphate + phosphate | intracellular | 3.6.1.27 | P9303_02211 | -
UDPMurAc(oyl-L-Ala-D-gamma-Glu-L-Lys-D-Ala-D-Ala):undecaprenyl-phosphate phospho-N-acetylmuramoyl-pentapeptide-transferase | undecaprenyldiphosphonato-N-acetylmuramoyl-L-alanyl-D-gamma-glutamyl-L-lysyl-D-alanyl-D-alanine + UMP(2-) <=> UDP-N-acetyl-alpha-D-muramoyl-L-alanyl-gamma-D-glutamyl-L-lysyl-D-alanyl-D-alanine + ditrans,octacis-undecaprenyl phosphate | intracellular | 2.7.8.13 | P9303_30121 | -
UDP-N-acetylmuramoyl-L-alanyl-gamma-D-glutamyl-meso-2,6-diaminopimeloyl-D-alanyl-D-alanine:undecaprenyl-phosphate phospho-N-acetylmuramoyl-pentapeptide-transferase | UDP-N-acetylmuramoyl-L-alanyl-D-glutamyl-6-carboxy-L-lysyl-D-alanyl-D-alanine + ditrans,octacis-undecaprenyl phosphate <=> N-acetylmuramoyl-L-alanyl-D-glutamyl-meso-2,6-diaminopimelyl-D-alanyl-D-alanine-diphosphoundecaprenol + UMP(2-) | intracellular | 2.7.8.13 | P9303_30121 | -
UDP-N-acetyl-D-glucosamine:undecaprenyl-diphospho-N-acetylmuramoyl-L-alanyl-gamma-D-glutamyl-meso-2,6-diaminopimeloyl-D-alanyl-D-alanine 4-beta-N-acetylglucosaminlytransferase | H(+) + N-acetylmuramoyl-L-alanyl-D-glutamyl-meso-2,6-diaminopimelyl-D-alanyl-D-alanine-diphosphoundecaprenyl-N-acetylglucosamine + UDP <=> N-acetylmuramoyl-L-alanyl-D-glutamyl-meso-2,6-diaminopimelyl-D-alanyl-D-alanine-diphosphoundecaprenol + UDP-N-acetyl-alpha-D-glucosamine(2-) | intracellular | 2.4.1.227 | P9303_27911 | -
Phosphoenolpyruvate:UDP-N-acetyl-D-glucosamine 1-carboxyvinyl-transferase | UDP-N-acetyl-alpha-D-glucosamine(2-) + phosphoenolpyruvate <=> UDP-N-acetyl-3-O-(1-carboxylatovinyl)-alpha-D-glucosamine + phosphate | intracellular | 2.5.1.7 | P9303_19831 | -
UDP-N-acetyl-D-glucosamine:N-acetyl-alpha-D-muramyl(oyl-L-Ala-gamma-D-Glu-L-Lys-D-Ala-D-Ala)-diphosphoundecaprenol 4-beta-N-acetylglucosaminlytransferase | H(+) + undecaprenyldiphosphonato-N-acetyl-(N-acetylglucosaminyl)muramoyl-L-alanyl-gamma-D-glutamyl-L-lysyl-D-alanyl-D-alanine + UDP <=> undecaprenyldiphosphonato-N-acetylmuramoyl-L-alanyl-D-gamma-glutamyl-L-lysyl-D-alanyl-D-alanine + UDP-N-acetyl-alpha-D-glucosamine(2-) | intracellular | 2.4.1.227 | P9303_27911 | -